Cardiolipin Biosynthesis CL(i-13:0/a-13:0/a-17:0/i-12:0)[rac] (SMP0408604)

Organism: Mus musculus
Category: Metabolite Pathway / Metabolic

Description:
Cardiolipin (CL) is an important component of the inner mitochondrial membrane where it constitutes about 20% of the total lipid composition. It is essential for the optimal function of numerous enzymes that are involved in mitochondrial energy metabolism (Wikipedia). Cardiolipin biosynthesis occurs mainly in the mitochondria, but there also exists an alternative synthesis route for CDP-diacylglycerol that takes place in the endoplasmic reticulum. This second route may supplement this pathway. All membrane-localized enzymes are coloured dark green in the image. First, dihydroxyacetone phosphate (or glycerone phosphate) from glycolysis is used by the cytosolic enzyme glycerol-3-phosphate dehydrogenase [NAD(+)] to synthesize sn-glycerol 3-phosphate. Second, the mitochondrial outer membrane enzyme glycerol-3-phosphate acyltransferase esterifies an acyl-group to the sn-1 position of sn-glycerol 3-phosphate to form 1-acyl-sn-glycerol 3-phosphate (lysophosphatidic acid or LPA). Third, the enzyme 1-acyl-sn-glycerol-3-phosphate acyltransferase converts LPA into phosphatidic acid (PA or 1,2-diacyl-sn-glycerol 3-phosphate) by esterifying an acyl-group to the sn-2 position of the glycerol backbone. PA is then transferred to the inner mitochondrial membrane to continue cardiolipin synthesis. Fourth, magnesium-dependent phosphatidate cytidylyltransferase catalyzes the conversion of PA into CDP-diacylglycerol. Fifth, CDP-diacylglycerol--glycerol-3-phosphate 3-phosphatidyltransferase synthesizes phosphatidylglycerophosphate (PGP). Sixth, phosphatidylglycerophosphatase and protein-tyrosine phosphatase dephosphorylates PGP to form phosphatidylglycerol (PG). Last, cardiolipin synthase catalyzes the synthesis of cardiolipin by transferring a phosphatidyl group from a second CDP-diacylglycerol to PG. It requires a divalent metal cation cofactor.

Proteins:
Glycerol-3-phosphate dehydrogenase [NAD(+)], cytoplasmic (Gpd1, P13707); Glycerol-3-phosphate dehydrogenase [NAD(+)], cytoplasmic (Gpd1, Q5DTS5); 1-Acyl-sn-glycerol-3-phosphate acyltransferase epsilon (Agpat5, Q9D1E8); 1-acyl-sn-glycerol-3-phosphate acyltransferase epsilon (Agpat5, Q8CGN6); Phosphatidate cytidylyltransferase 2 (Cds2, Q99L43); Phosphatidate cytidylyltransferase 2 (Cds2, Q6NSU1); CDP-diacylglycerol--glycerol-3-phosphate 3-phosphatidyltransferase, mitochondrial (Pgs1, Q8BHF7); CDP-diacylglycerol--glycerol-3-phosphate 3-phosphatidyltransferase, mitochondrial (Pgs1, Q8R4R7); Phosphatidylglycerophosphatase and protein-tyrosine phosphatase 1 (Ptpmt1, Q66GT5); Phosphatidylglycerophosphatase and protein-tyrosine phosphatase 1 (Ptpmt1, Q9D622); Glycerol-3-phosphate acyltransferase; Cardiolipin synthase

Genes in the diagram:
Gpam, Crls1

Metabolites:
Anteisotridecanoyl-CoA; CDP-DG(a-17:0/i-12:0); CDP-DG(i-13:0/a-13:0); Coenzyme A; Cytidine monophosphate; Cytidine triphosphate; Dihydroxyacetone phosphate; Glycerol 3-phosphate; Hydrogen Ion; Isotridecanoyl-CoA; LysoPA(i-13:0/0:0); NAD; NADH; PA(i-13:0/a-13:0); PG(16:0/16:0); PGP(i-13:0/a-13:0); Phosphate; Pyrophosphate; Water

Reactions among these elements:
1. Dihydroxyacetone phosphate + NADH => Glycerol 3-phosphate + NAD; catalyst: Glycerol-3-phosphate dehydrogenase [NAD(+)], cytoplasmic (Gpd1)
2. Isotridecanoyl-CoA + Glycerol 3-phosphate => Coenzyme A + LysoPA(i-13:0/0:0); catalyst: Glycerol-3-phosphate acyltransferase
3. LysoPA(i-13:0/0:0) + Anteisotridecanoyl-CoA => PA(i-13:0/a-13:0) + Coenzyme A; catalyst: 1-Acyl-sn-glycerol-3-phosphate acyltransferase epsilon
4. Cytidine triphosphate + PA(i-13:0/a-13:0) => Pyrophosphate + CDP-DG(i-13:0/a-13:0); catalyst: Phosphatidate cytidylyltransferase 2
5. CDP-DG(i-13:0/a-13:0) + Glycerol 3-phosphate => PGP(i-13:0/a-13:0) + Cytidine monophosphate; catalyst: CDP-diacylglycerol--glycerol-3-phosphate 3-phosphatidyltransferase, mitochondrial

References:
PMID 3027100, PMID 3755721, PMID 3015943, PMID 1721057, PMID 16682971, PMID 16141072